AGORA2 Fusobacterium periodonticum 2 1 31: Reactions with no subsystem
Organism: Fusobacterium periodonticum 2 1 31
5 reactions and 1 gene.

1. ATP synthase (four protons for one ATP), periplasmatic
   ADP [cytosol] + 4 H+ [periplasm] + phosphate [cytosol] → ATP [cytosol] + H2O [cytosol] + 3 H+ [cytosol]

2. NADH dehydrogenase (menaquinone-8 & 0 protons), EC 1.6.5.3
   H+ + Menaquinone 8 + NADH → Menaquinol 8 + NAD+  (cytosol)
   Genes: 469599.3.peg.778
   MetaNetX MNXR83428

3. NADH dehydrogenase (ubiquinone-8 ), EC 1.6.5.3
   H+ + NADH + Ubiquinone-8 → NAD+ + Ubiquinol-8  (cytosol)
   Genes: 469599.3.peg.778
   MetaNetX MNXR83430

4. NADH dehydrogenase (demethylmenaquinone-8 & 0 protons), EC 1.6.5.3
   2-Demethylmenaquinone 8 + H+ + NADH → 2-Demethylmenaquinol 8 + NAD+  (cytosol)
   Genes: 469599.3.peg.778
   MetaNetX MNXR26765

5. biomass525
   0.0078094 acyl carrier protein + 0.092476 Peptidoglycan polymer (n subunits) + 0.50006 L-alanine + 0.0078094 S-Adenosyl-L-methionine + 0.28827 L-arginine + 0.23468 L-asparagine + 0.23468 L-aspartate + 40.1701 ATP + 0.0078094 calcium(2+) + 0.0078094 Chloride + 0.0078094 CoA + 0.0078094 Co2+ + 0.025039 core oligosaccharide lipid A + 0.12988 CTP + 0.0078094 Cu2+ + 0.08898 L-cysteine + 0.011747 dATP + 0.011747 dCTP + 0.011747 dGTP + DNA replication + 0.02504 dTDP-L-rhamnose + 0.011747 dTTP + 0.0078094 FAD + 0.0078094 Fe2+ + 0.0078094 Fe3+ + 0.25601 L-glutamine + 0.25601 L-glutamate + 0.5958 Glycine + 0.2091 GTP + 34.7965 H2O + 0.092623 L-histidine + 0.28255 L-isoleucine + 0.0078094 potassium + 0.02504 KDO(2)-lipid IV(A) with laurate + 0.43866 L-leucine + 0.33355 L-lysine + 0.14934 L-methionine + 0.0078094 magnesium + 0.0078094 Mn2+ + 0.0078094 NAD+ + 0.0078094 NADP+ + 0.18056 L-phenylalanine + 0.21543 L-proline + Protein biosynthesis + 0.0078094 Pyridoxal 5-phosphate + 0.0078094 Riboflavin + RNA transcription + 0.2097 L-serine + 0.0078094 sulfate + 0.24665 L-threonine + 0.055157 L-tryptophan + 0.13425 L-tyrosine + 0.092476 Undecaprenyl diphosphate + 0.14027 UTP + 0.4116 L-valine + 0.0078094 Zinc → 0.092476 Peptidoglycan polymer (n-1 subunits) + 40 ADP + 0.0078094 apoprotein + Produced biomass + 40 H+ + 39.9922 phosphate + 0.6024 Diphosphate  (cytosol)